The Consensus Genome-Scale Metabolic Model of Yeast (hongzhonglu/digital_cell_course): Alanine, aspartate and glutamate metabolism
Organism: Saccharomyces cerevisiae S288C
13 reactions and 15 genes.

reaction | equation | compartment | EC | gene rule | PMID
alanine glyoxylate aminotransferase | glyoxylate + L-alanine => L-glycine + pyruvate | cytoplasm | 2.6.1.44 | AGX1 [YFL030W] | -
aspartate transaminase | 2-oxoglutarate + L-aspartate <=> L-glutamate + oxaloacetate | peroxisome | 2.6.1.1 | AAT2 [YLR027C] | 9288922
L-alanine transaminase | 2-oxoglutarate + L-alanine <=> L-glutamate + pyruvate | mitochondrion | 2.6.1.2 | ALT1 [YLR089C] | -
threo-3-hydroxy-L-aspartate ammonia-lyase | Threo-3-hydroxy-L-aspartate <=> ammonium + oxaloacetate | cytoplasm | 4.3.1.16 | SRY1 [YKL218C] | -
aspartate transaminase | 2-oxoglutarate + L-aspartate <=> L-glutamate + oxaloacetate | cytoplasm | 2.6.1.1 | AAT2 [YLR027C] | 1859361
glutamate decarboxylase | H+ + L-glutamate => CO2 + gamma-aminobutyrate | cytoplasm | 4.1.1.15 | GAD1 [YMR250W] | 11031268
4-aminobutyrate transaminase | 2-oxoglutarate + gamma-aminobutyrate => L-glutamate + succinic semialdehyde | cytoplasm | 2.6.1.19 | UGA1 [YGR019W] | 10590462
glutamine synthetase | ammonium + ATP + L-glutamate => ADP + H+ + L-glutamine + phosphate | cytoplasm | 6.3.1.2 | GLN1 [YPR035W] | 9611819
asparagine synthase (glutamine-hydrolysing) | ATP + H2O + L-aspartate + L-glutamine => AMP + diphosphate + H+ + L-asparagine + L-glutamate | cytoplasm | 6.3.5.4 | ASN2 [YGR124W] or ASN1 [YPR145W] | 9881155
glutamine-fructose-6-phosphate transaminase | D-fructose 6-phosphate + L-glutamine => alpha-D-glucosamine 6-phosphate + L-glutamate | cytoplasm | 2.6.1.16 | YMR084W or GFA1 [YKL104C] | 2656689
succinate-semialdehyde dehydrogenase (NADP) | H2O + NADP(+) + succinic semialdehyde => 2 H+ + NADPH + succinate | cytoplasm | 1.2.1.16 | UGA2 [YBR006W] | 11031268
Monoamide of a dicarboxylic acid amidohydrolase | H2O + 2-Oxoglutaramate <=> 2-oxoglutarate + ammonium | cytoplasm | 3.5.1.3 | NIT3 [YLR351C] | -
glutamate dehydrogenase (NADP) | 2-oxoglutarate + ammonium + H+ + NADPH => H2O + L-glutamate + NADP(+) | cytoplasm | 1.4.1.4 | GDH3 [YAL062W] or GDH1 [YOR375C] | -